Path2Models BMID000000141601: Arginine and proline metabolism
Organism: Fluviicola taffensis (strain DSM 16823 / RW262 / RW262)
36 reactions and 41 genes.
The model assigns no subsystems; reactions are grouped by the KEGG pathway of their KEGG reaction, so a group may be only a fragment of its pathway. Arrows are two-way because the pipeline did not curate directions.

1. L-Glutamate:ammonia ligase (ADP-forming), EC 6.3.1.2
   H(+) + L-glutamine zwitterion + ADP + phosphate <-> NH4(+) + ATP + L-glutamate  (intracellular)
   Genes: Fluta_3949 or MetaCyc_GHMH_3999_MONOMER

2. L-glutamate:NAD+ oxidoreductase (deaminating), EC 1.4.1.2, 1.4.1.3, 1.4.1.4
   H2O + NAD(+) + L-glutamate <-> H(+) + NADH(2-) + NH4(+) + 2-oxoglutarate  (intracellular)
   Genes: Fluta_1134 or Fluta_0513 or Fluta_0625 or Fluta_2362 or Fluta_3931

3. L-Glutamate:NADP+ oxidoreductase (deaminating), EC 1.4.1.13, 1.4.1.2, 1.4.1.3, 1.4.1.4
   H2O + NADP(+) + L-glutamate <-> H(+) + NH4(+) + 2-oxoglutarate + NADPH  (intracellular)
   Genes: Fluta_1134 or Fluta_0513 or Fluta_0625 or Fluta_2362 or Fluta_3931 or MetaCyc_GHMH_1156_MONOMER or MetaCyc_GHMH_521_MONOMER

4. L-Ornithine:2-oxo-acid aminotransferase, EC 2.6.1.13
   L-ornithinium(1+) + 2-oxoglutarate <-> L-glutamic 5-semialdehyde zwitterion + L-glutamate  (intracellular)
   Genes: Fluta_4071 or MetaCyc_GHMH_4121_MONOMER

5. L-Glutamate 5-semialdehyde:NAD+ oxidoreductase, EC 1.5.1.12
   H2O + L-glutamic 5-semialdehyde zwitterion + NAD(+) <-> 2 H(+) + NADH(2-) + L-glutamate  (intracellular)
   Genes: Fluta_2397

6. (S)-1-pyrroline-5-carboxylate:NAD+ oxidoreductase, EC 1.5.1.-, 1.5.1.12
   2 H2O + (S)-1-pyrroline-5-carboxylate + NAD(+) <-> H(+) + NADH(2-) + L-glutamate  (intracellular)
   Genes: Fluta_2397

7. (S)-1-pyrroline-5-carboxylate:NADP+ oxidoreductase, EC 1.5.1.12
   2 H2O + (S)-1-pyrroline-5-carboxylate + NADP(+) <-> H(+) + NADPH + L-glutamate  (intracellular)
   Genes: Fluta_2397 or MetaCyc_GHMH_2434_MONOMER

8. L-erythro-4-hydroxyglutamate:2-oxoglutarate aminotransferase, EC 2.6.1.1, 2.6.1.23
   2-oxoglutarate + 4-hydroxy-L-glutamate(1-) <-> L-glutamate + D-4-hydroxy-2-oxoglutarate  (intracellular)
   Genes: Fluta_0625 or Fluta_2362 or Fluta_3931

9. D-Aspartate:2-oxoglutarate aminotransferase, EC 2.6.1.21
   4-hydroxy-L-glutamate(1-) + oxaloacetate <-> D-4-hydroxy-2-oxoglutarate + D-aspartate(1-)  (intracellular)
   Genes: Fluta_0625 or Fluta_2362 or Fluta_3931

10. L-Glutamine amidohydrolase, EC 1.4.1.13, 1.4.7.1, 3.5.1.2, 3.5.1.38, 4.3.3.6, 6.3.5.4, 6.3.5.5
   H2O + L-glutamine zwitterion <-> NH4(+) + L-glutamate  (intracellular)
   Genes: Fluta_3949 or MetaCyc_GHMH_739_MONOMER or MetaCyc_GHMH_751_MONOMER or MetaCyc_GHMH_766_MONOMER

11. N-succinyl-L-glutamate amidohydrolase, EC 3.5.1.96
   succinate(2-) + L-glutamate <-> N-(3-carboxylatopropanoyl)-L-glutamate(3-) + H2O  (intracellular)
   Genes: MetaCyc_GHMH_3146_MONOMER

12. N-succinyl-L-glutamate 5-semialdehyde:NAD+ oxidoreductase, EC 1.2.1.71
   2 H(+) + NADH(2-) + N-(3-carboxylatopropanoyl)-L-glutamate(3-) <-> N-succinyl-L-glutamic 5-semialdehyde(2-) + H2O + NAD(+)  (intracellular)
   Genes: MetaCyc_GHMH_1218_MONOMER or MetaCyc_GHMH_1954_MONOMER or MetaCyc_GHMH_3132_MONOMER

13. L-Proline:NAD+ 5-oxidoreductase, EC 1.5.1.2, 1.5.99.8
   H(+) + H(+) + NADH(2-) + (S)-1-pyrroline-5-carboxylate <-> L-proline + NAD(+)  (intracellular)
   Genes: Fluta_3537 or Fluta_2927

14. trans-4-Hydroxy-L-proline:NAD+ 5-oxidoreductase, EC 1.5.1.12, 1.5.1.2
   H(+) + H(+) + NADH(2-) + 1-pyrroline-3-hydroxy-5-carboxylate <-> NAD(+) + trans-4-hydroxy-L-proline zwitterion  (intracellular)
   Genes: Fluta_3537

15. trans-4-Hydroxy-L-proline:NADP+ 5-oxidoreductase, EC 1.5.1.12, 1.5.1.2
   H(+) + H(+) + NADPH + 1-pyrroline-3-hydroxy-5-carboxylate <-> NADP(+) + trans-4-hydroxy-L-proline zwitterion  (intracellular)
   Genes: Fluta_3537

16. trans-4-Hydroxy-L-proline:(acceptor) oxidoreductase, EC 1.5.-.-, 1.5.1.12, 1.5.99.8
   H(+) + FADH2 + 1-pyrroline-3-hydroxy-5-carboxylate <-> trans-4-hydroxy-L-proline zwitterion + FAD  (intracellular)
   Genes: Fluta_3537

17. L-Proline:NADP+ 5-oxidoreductase, EC 1.5.1.2
   2 H(+) + (S)-1-pyrroline-5-carboxylate + NADPH <-> L-proline + NADP(+)  (intracellular)
   Genes: Fluta_3537 or Fluta_2927 or MetaCyc_GHMH_3584_MONOMER

18. L-1-Pyrroline-3-hydroxy-5-carboxylate:NADP+ oxidoreductase, EC 1.5.1.12
   2 H2O + NADP(+) + 1-pyrroline-3-hydroxy-5-carboxylate <-> H(+) + 4-hydroxy-L-glutamate(1-) + NADPH  (intracellular)
   Genes: Fluta_2397

19. L-1-Pyrroline-3-hydroxy-5-carboxylate:NAD+ oxidoreductase, EC 1.5.1.-, 1.5.1.12
   2 H2O + NAD(+) + 1-pyrroline-3-hydroxy-5-carboxylate <-> H(+) + NADH(2-) + 4-hydroxy-L-glutamate(1-)  (intracellular)
   Genes: Fluta_2397 or MetaCyc_GHMH_2434_MONOMER

20. L-erythro-4-Hydroxyglutamate:NAD+ oxidoreductase, EC 1.5.1.12, 1.5.99.8
   H2O + L-4-hydroxyglutamate semialdehyde + NAD(+) <-> 2 H(+) + NADH(2-) + 4-hydroxy-L-glutamate(1-)  (intracellular)
   Genes: Fluta_2397 or Fluta_2927

21. 4-aminobutanal:NAD+ 1-oxidoreductase, EC 1.2.1.-, 1.2.1.19, 1.2.1.3
   H2O + 4-ammoniobutanal + NAD(+) <-> 2 H(+) + NADH(2-) + 4-aminobutanoate  (intracellular)
   Genes: Fluta_1283 or Fluta_1926 or Fluta_3088

22. 4-Aminobutyraldehyde:NAD+ oxidoreductase, EC 1.2.1.3
   H2O + 4-ammoniobutanal + NADP(+) <-> 2 H(+) + 4-aminobutanoate + NADPH  (intracellular)
   Genes: Fluta_1283 or Fluta_1926 or Fluta_3088

23. N4-Acetylaminobutanal:NAD+ oxidoreductase, EC 1.2.1.3
   2 H(+) + NADH(2-) + 4-acetamidobutanoate <-> 4-acetamidobutanal + H2O + NAD(+)  (intracellular)
   Genes: Fluta_1283 or Fluta_1926 or Fluta_3088 or MetaCyc_GHMH_1218_MONOMER or MetaCyc_GHMH_1954_MONOMER or MetaCyc_GHMH_3132_MONOMER or MetaCyc_GHMH_1127_MONOMER or MetaCyc_GHMH_2500_MONOMER

24. L-proline:(acceptor) oxidoreductase, EC 1.5.99.8
   H(+) + AH2 + (S)-1-pyrroline-5-carboxylate <-> L-proline + an oxidized electron acceptor  (intracellular)
   Genes: Fluta_2927 or Fluta_3537 or MetaCyc_GHMH_2970_MONOMER

25. R00135, EC 3.4.11.5
   H2O + a peptide <-> L-proline + a peptide  (intracellular)
   Genes: Fluta_2258

26. N2-Acetyl-L-ornithine:2-oxoglutarate aminotransferase, EC 2.6.1.11
   2-oxoglutarate + N(2)-acetyl-L-ornithine zwitterion <-> 2-acetamido-5-oxopentanoate + L-glutamate  (intracellular)
   Genes: MetaCyc_GHMH_3351_MONOMER

27. Carbon-dioxide:ammonia ligase (ADP-forming,carbamate-phosphorylating), EC 6.3.4.16
   3 H(+) + carbamoyl phosphate(2-) + 2 ADP + phosphate <-> CO(2) + NH4(+) + H2O + 2 ATP  (intracellular)
   Genes: MetaCyc_GHMH_3885_MONOMER

28. L-arginine carboxy-lyase (agmatine-forming), EC 4.1.1.19
   H(+) + L-argininium(1+) <-> CO(2) + agmatinium(2+)  (intracellular)
   Genes: Fluta_1937 or MetaCyc_GHMH_3690_MONOMER

29. Agmatine amidinohydrolase, EC 3.5.3.11
   H2O + agmatinium(2+) <-> urea + putrescine  (intracellular)
   Genes: Fluta_3642 or MetaCyc_GHMH_3691_MONOMER

30. S-adenosylmethioninamine:putrescine 3-aminopropyltransferase, EC 2.5.1.16
   H(+) + spermidine(3+) + 5'-S-methyl-5'-thioadenosine <-> putrescine + S-adenosylmethioninaminium  (intracellular)
   Genes: Fluta_3641 or MetaCyc_GHMH_3690_MONOMER

31. S-adenosylmethioninamine:spermidine 3-aminopropyltransferase, EC 2.5.1.16, 2.5.1.22
   H(+) + 5'-S-methyl-5'-thioadenosine + spermine(4+) <-> spermidine(3+) + S-adenosylmethioninaminium  (intracellular)
   Genes: Fluta_3641

32. S-adenosyl-L-methionine carboxy-lyase [(5-deoxy-5-adenosyl)(3-aminopropyl)methylsulfonium-forming], EC 4.1.1.50
   H(+) + S-adenosyl-L-methionine <-> CO(2) + S-adenosylmethioninaminium  (intracellular)
   Genes: MetaCyc_GHMH_3690_MONOMER

33. acetyl-CoA:putrescine N-acetyltransferase, EC 2.3.1.57
   H(+) + N-acetylputrescinium + CoA <-> putrescine + acetyl-CoA(4-)  (intracellular)
   Genes: Fluta_3409

34. N-Acetylputrescine acetylhydrolase, EC 3.5.1.62
   putrescine + acetate <-> N-acetylputrescinium + H2O  (intracellular)
   Genes: Fluta_3409

35. L-Arginine amidinohydrolase, EC 3.5.3.1
   H2O + L-argininium(1+) <-> L-ornithinium(1+) + urea  (intracellular)
   Genes: Fluta_0519 or MetaCyc_GHMH_4131_MONOMER or MetaCyc_GHMH_527_MONOMER

36. R03314
   H(+) + H2O + (S)-1-pyrroline-5-carboxylate <-> L-glutamic 5-semialdehyde zwitterion  (intracellular)

Genes: Fluta_1134, Fluta_0513, Fluta_0625, Fluta_2362, Fluta_3931, MetaCyc_GHMH_1156_MONOMER, MetaCyc_GHMH_521_MONOMER, Fluta_3949, MetaCyc_GHMH_3999_MONOMER, Fluta_2397, MetaCyc_GHMH_2434_MONOMER, Fluta_3641, MetaCyc_GHMH_3690_MONOMER, Fluta_0519, MetaCyc_GHMH_4131_MONOMER, MetaCyc_GHMH_527_MONOMER, Fluta_4071, MetaCyc_GHMH_4121_MONOMER, Fluta_3537, Fluta_2927, MetaCyc_GHMH_3584_MONOMER, MetaCyc_GHMH_2970_MONOMER, Fluta_2258, Fluta_1937, Fluta_3642, MetaCyc_GHMH_3691_MONOMER, Fluta_1283, Fluta_1926, Fluta_3088, Fluta_3409, MetaCyc_GHMH_1218_MONOMER, MetaCyc_GHMH_1954_MONOMER, MetaCyc_GHMH_3132_MONOMER, MetaCyc_GHMH_1127_MONOMER, MetaCyc_GHMH_2500_MONOMER, MetaCyc_GHMH_739_MONOMER, MetaCyc_GHMH_751_MONOMER, MetaCyc_GHMH_766_MONOMER, MetaCyc_GHMH_3146_MONOMER, MetaCyc_GHMH_3351_MONOMER, MetaCyc_GHMH_3885_MONOMER